AGORA2 Streptococcus pneumoniae GA07914: Arginine and proline metabolism
Organism: Streptococcus pneumoniae GA07914
14 reactions and 10 genes.

- 5-Deoxyadenosine + Water → 5-deoxyribose + Adenine in the cytosol. 5-deoxyadenosine nuclosidase, no gene assigned.
- S-Adenosyl-L-methionine + proton → S-Adenosylmethioninamine + Carbon dioxide in the cytosol. Adenosylmethionine Decarboxylase (EC 4.1.1.50), no gene assigned.
- L-arginine + Water → L-citrulline + Ammonium in the cytosol. Arginine deiminase (EC 3.5.3.6), encoded by CN50_RS12970.
- L-arginine + proton → agmatinium(2+) + Carbon dioxide in the cytosol. arginine decarboxylase (EC 4.1.1.19), encoded by CN50_RS07030.
- agmatinium(2+) + Water → N-Carbamoylputrescine + Ammonium in the cytosol. Agmantine deiminase (EC 3.5.3.12), encoded by CN50_RS07060.
- ATP + Carbon dioxide + Ammonium ⇌ ADP + Carbamoyl phosphate + 2 proton in the cytosol. Carbamate kinase (EC 2.7.2.2), encoded by CN50_RS12980.
- 2-Oxoglutarate + erythro-4-hydroxy-L-glutamate(1-) → 4-hydroxy-2-oxoglutarate(2-) + L-glutamate in the cytosol. L-Erythro-4-Hydroxyglutamate:2-Oxoglutarate Aminotransferase (EC 2.6.1.1), encoded by CN50_RS09840.
- 4-hydroxy-2-oxoglutarate(2-) ⇌ glyoxylate + Pyruvate in the cytosol. 2-dehydro-3-deoxy-phosphogluconate aldolase (EC 4.1.2.14), encoded by CN50_RS04415 and CN50_RS04415.
- ATP + L-glutamate → ADP + L-Glutamate 5-phosphate in the cytosol. glutamate 5-kinase (EC 2.7.2.11), encoded by 760756.3.835.peg.
- L-Glutamate 5-phosphate + proton + Nicotinamide adenine dinucleotide phosphate - reduced ⇌ L-Glutamate 5-semialdehyde + Nicotinamide adenine dinucleotide phosphate + hydrogenphosphate in the cytosol. Glutamate-5-semialdehyde dehydrogenase, reversible (EC 1.2.1.41), encoded by 760756.3.836.peg.
- 5-Methylthioadenosine + Water → 5-Methylthio-D-ribose + Adenine in the cytosol. methylthioadenosine nucleosidase (EC 3.2.2.16), encoded by CN50_RS07405 and CN50_RS07405.
- 2-Oxoglutarate + Ornithine → L-Glutamate 5-semialdehyde + L-glutamate in the cytosol. ornithine transaminase (EC 2.6.1.13), no gene assigned.
- Nicotinamide adenine dinucleotide phosphate + L-proline ⇌ 1-Pyrroline-5-carboxylate + 2 proton + Nicotinamide adenine dinucleotide phosphate - reduced in the cytosol. L-ProlineNADP+ 5-oxidoreductase (EC 1.5.1.2), encoded by CN50_RS07120.
- Nicotinamide adenine dinucleotide + L-proline → 1-Pyrroline-5-carboxylate + 2 proton + Nicotinamide adenine dinucleotide - reduced in the cytosol. L-ProlineNAD+ 5-Oxidoreductase (EC 1.5.1.2, 1.5.99.8), encoded by CN50_RS07120.

Genes: CN50_RS07060, CN50_RS12970, CN50_RS07030, CN50_RS12980, CN50_RS04415, CN50_RS09840, 760756.3.836.peg, 760756.3.835.peg, CN50_RS07405, CN50_RS07120